A KEGG organism pathway
Organism: Xanthomonas citri pv. citri mf20 (Prokaryotes > Bacteria > other Gammaproteobacteria > Xanthomonas)
The steps and any description are KEGG's general ones. This genome's genes are matched to them by orthology.

## Reactions
* L-Glutamate => 2-Oxoglutarate. L-Glutamate + NAD+ + H2O <=> 2-Oxoglutarate + Ammonia + NADH + H+ (R00243, EC 1.4.1.2). Catalysed by glutamate dehydrogenase: J172_02662.
* Taurine => 5-L-Glutamyl-taurine. (5-L-Glutamyl)-peptide + Taurine <=> Peptide + 5-L-Glutamyl-taurine (R01687, EC 2.3.2.2). Catalysed by gamma-glutamyltranspeptidase / glutathione hydrolase: J172_03626, J172_02691.

## Compounds on the reference map, across all species
Pyruvate; Acetyl-CoA; L-Glutamate; 2-Oxoglutarate; Acetate; L-Alanine; Acetaldehyde; Sulfite; L-Cysteine; Acetyl phosphate; Taurine; L-Cysteate; Hypotaurine; Sulfoacetaldehyde; 3-Sulfino-L-alanine; Cysteamine; Taurocyamine; N-Phosphotaurocyamine; Taurocholate; 2-Hydroxyethanesulfonate; 5-L-Glutamyl-taurine; Aminoacetaldehyde; Sulfoacetate; Sulfoacetyl-CoA

This pathway is Taurine and hypotaurine metabolism - Xanthomonas citri pv. citri mf20.
KEGG pathway xcf00430
Class: Metabolism > Metabolism of other amino acids

## Related pathways
* Cysteine and methionine metabolism; Cyanoamino acid metabolism; Glutathione metabolism; Pyruvate metabolism; Sulfur metabolism
